One subsystem of AGORA2 Enterococcus faecium E0164, a genome-scale metabolic model of Enterococcus faecium E0164, version 2.01: 29 reactions and 38 genes.

1. 6-phospho-beta-glucosidase, EC 3.2.1.86
   H2O + Salicin 6-phosphate → 2-(Hydroxymethyl)phenol + D-Glucose 6-phosphate  (cytosol)
   Genes: OGC_RS17015 or OGC_RS09910 or OGC_RS11000 or OGC_RS14350 or OGC_RS09915
   MetaNetX MNXR68225

2. alpha-D-Glucose 6-phosphate ketol-isomerase, EC 5.3.1.9
   D-Glucose 6-phosphate ⇌ beta-D-glucose 6-phosphate  (cytosol)
   Genes: OGC_RS09280
   MetaNetX MNXR69084

3. beta-D-Glucose 6-phosphate ketol-isomerase, EC 5.3.1.9
   beta-D-glucose 6-phosphate ⇌ D-Fructose 6-phosphate  (cytosol)
   Genes: OGC_RS09280
   MetaNetX MNXR82946

4. Phosphofructokinase, EC 2.7.1.11
   ATP + D-Fructose 6-phosphate → ADP + D-Fructose 1,6-bisphosphate + H+  (cytosol)
   Genes: 1138882.3.2079_22.peg
   MetaNetX MNXR102507

5. Fructose-Bisphosphate Aldolase, EC 4.1.2.13
   D-Fructose 1,6-bisphosphate ⇌ Dihydroxyacetone phosphate + Glyceraldehyde 3-phosphate  (cytosol)
   Genes: 1138882.3.1876_5.peg
   Rhea 14732; KEGG R01068; MetaNetX MNXR99459

6. Triose-Phosphate Isomerase, EC 5.3.1.1
   Dihydroxyacetone phosphate ⇌ Glyceraldehyde 3-phosphate  (cytosol)
   Genes: 1138882.3.909_45.peg
   KEGG R01015; MetaNetX MNXR104918

7. Glyceraldehyde-3-Phosphate Dehydrogenase, EC 1.2.1.12, 1.2.1.59
   Glyceraldehyde 3-phosphate + NAD+ + phosphate ⇌ 3-Phospho-D-glyceroyl phosphate + H+ + NADH  (cytosol)
   Genes: 1138882.3.291_11.peg or 1138882.3.911_11.peg
   Rhea 10303; KEGG R01061; MetaNetX MNXR100040

8. Phosphoglycerate Kinase, EC 2.7.2.3
   3-Phospho-D-glycerate + ATP ⇌ 3-Phospho-D-glyceroyl phosphate + ADP  (cytosol)
   Genes: 1138882.3.910_30.peg
   Rhea 14804; KEGG R01512; MetaNetX MNXR102538

9. Fructose-Bisphosphatase, EC 3.1.3.11
   D-Fructose 1,6-bisphosphate + H2O → D-Fructose 6-phosphate + phosphate  (cytosol)
   Genes: 1138882.3.939_9.peg
   MetaNetX MNXR99465

10. Glucose-6-Phosphate Isomerase, EC 5.3.1.9
   D-Glucose 6-phosphate ⇌ D-Fructose 6-phosphate  (cytosol)
   Genes: 1138882.3.703_27.peg
   MetaNetX MNXR102535

11. phosphoglucomutase, EC 5.4.2.2
   beta D-Glucose 1-phosphate ⇌ beta-D-glucose 6-phosphate  (cytosol)
   Genes: OGC_RS14830 or OGC_RS10920 or OGC_RS13165 or OGC_RS11675 or OGC_RS16155
   MetaNetX MNXR6562

12. Phosphoglucomutase, EC 5.4.2.2, 5.4.2.5, 5.4.2.8
   D-Glucose 1-phosphate ⇌ D-Glucose 6-phosphate  (cytosol)
   Genes: OGC_RS09900
   KEGG R08639; MetaNetX MNXR102548

13. Salicin 6 phosphate glucohydrolase, EC 3.2.1.86
   H2O + Salicin 6-phosphate → 2-(Hydroxymethyl)phenol + beta-D-glucose 6-phosphate  (cytosol)
   Genes: OGC_RS17015 or OGC_RS14350 or OGC_RS09915 or OGC_RS11000 or OGC_RS09910
   MetaNetX MNXR54928

14. Arbutin 6-phosphate glucohydrolase, EC 3.2.1.86
   Arbutin 6-phosphate + H2O → D-Glucose 6-phosphate + Hydroquinone  (cytosol)
   Genes: OGC_RS17015 or OGC_RS09910 or OGC_RS14350 or OGC_RS09915 or OGC_RS11000
   MetaNetX MNXR80352

15. Arbutin 6-phosphate glucohydrolase, EC 3.2.1.86
   Arbutin 6-phosphate + H2O → beta-D-glucose 6-phosphate + Hydroquinone  (cytosol)
   Genes: OGC_RS09910 or OGC_RS14350 or OGC_RS11000 or OGC_RS09915 or OGC_RS17015
   MetaNetX MNXR79708

16. Acetyl Coenzyme A Synthetase, EC 6.2.1.1
   Acetate + ATP + CoA → Acetyl-CoA + AMP + Diphosphate  (cytosol)
   Rhea 23179; KEGG R00235; MetaNetX MNXR95413

17. pyruvate dehydrogenase (dihydrolipoamide) reversible, EC 2.3.1.12
   S-Acetyldihydrolipoamide + CoA ⇌ Acetyl-CoA + dihydrolipoamide  (cytosol)
   Genes: OGC_RS06800
   MetaNetX MNXR55828

18. pyruvate dehydrogenase (dihydrolipoamide dehydrogenase), EC 1.8.1.4
   dihydrolipoamide + NAD+ → H+ + lipoamide + NADH  (cytosol)
   Genes: OGC_RS06805 or OGC_RS18105
   MetaNetX MNXR55548

19. alcohol dehydrogenase (ethanol), EC 1.1.1.1, 1.1.1.71
   Ethanol + NAD+ ⇌ Acetaldehyde + H+ + NADH  (cytosol)
   Genes: OGC_RS12315 or OGC_RS14325
   Rhea 25293; KEGG R00754; MetaNetX MNXR95725

20. 6-phospho-beta-glucosidase, EC 3.2.1.86
   6-Phospho-beta-D-glucosyl-(1,4)-D-glucose + H2O → D-Glucose 6-phosphate + D-glucose  (cytosol)
   Genes: OGC_RS17015 or OGC_RS09910 or OGC_RS14350 or OGC_RS11000 or OGC_RS09915
   MetaNetX MNXR93692

21. aldose 1-epimerase (glucose), reversible, EC 5.1.3.3
   beta D-glucose ⇌ D-glucose  (cytosol)
   Genes: OGC_RS11680 or OGC_RS18000 or OGC_RS11525
   MetaNetX MNXR93728

22. Hexokinase (D-Glucose:ATP), EC 2.7.1.1, 2.7.1.2
   ATP + D-glucose → ADP + D-Glucose 6-phosphate + H+  (cytosol)
   Genes: OGC_RS08925
   Rhea 17828; KEGG R00299; MetaNetX MNXR100612

23. Enolase, EC 4.2.1.11
   D-Glycerate 2-phosphate ⇌ H2O + Phosphoenolpyruvate  (cytosol)
   Genes: 1138882.3.908_3.peg
   Rhea 10167; KEGG R00658; MetaNetX MNXR97932

24. Pyruvate Kinase, EC 2.7.1.40
   ADP + H+ + Phosphoenolpyruvate → ATP + Pyruvate  (cytosol)
   Genes: 1138882.3.2080_36.peg
   Rhea 18160; KEGG R00200; MetaNetX MNXR103371

25. L-Lactate Dehydrogenase, EC 1.1.1.27
   L-lactate + NAD+ ⇌ H+ + NADH + Pyruvate  (cytosol)
   Genes: OGC_RS16640 or OGC_RS07540
   Rhea 23447; KEGG R00703; MetaNetX MNXR101040

26. fructose-1-phosphate kinase, EC 2.7.1.56
   ATP + D-Fructose 1-phosphate → ADP + D-Fructose 1,6-bisphosphate + H+  (cytosol)
   Genes: OGC_RS08505 and unknown gene
   MetaNetX MNXR2301

27. ATPD-glucose 6-phosphotransferase, EC 2.7.1.1
   ATP + beta D-glucose → ADP + beta-D-glucose 6-phosphate + H+  (cytosol)
   Genes: OGC_RS08925
   MetaNetX MNXR5673

28. Phosphofructokinase, EC 2.7.1.11
   ATP + D-Tagatose 6-phosphate → ADP + H+ + D-Tagatose 1,6-biphosphate  (cytosol)
   Genes: (unknown gene and OGC_RS08505) or OGC_RS15930
   MetaNetX MNXR4173

29. Phosphoglycerate Mutase, EC 5.4.2.1, 5.4.2.11, 5.4.2.12
   D-Glycerate 2-phosphate ⇌ 3-Phospho-D-glycerate  (cytosol)
   Genes: 1138882.3.1030_33.peg or 1138882.3.1487_33.peg or 1138882.3.540_33.peg
   Rhea 15904; KEGG R01518; MetaNetX MNXR102547

Genes: OGC_RS17015, OGC_RS09910, OGC_RS11000, OGC_RS14350, OGC_RS09915, OGC_RS12315, OGC_RS14325, 1138882.3.908_3.peg, 1138882.3.1876_5.peg, 1138882.3.939_9.peg, OGC_RS08505, OGC_RS09280, OGC_RS11680, OGC_RS18000, OGC_RS11525, 1138882.3.291_11.peg, 1138882.3.911_11.peg, OGC_RS08925, OGC_RS16640, OGC_RS07540, OGC_RS06800, OGC_RS06805, OGC_RS18105, 1138882.3.2079_22.peg, OGC_RS15930, 1138882.3.703_27.peg, 1138882.3.910_30.peg, 1138882.3.1030_33.peg, 1138882.3.1487_33.peg, 1138882.3.540_33.peg, OGC_RS09900, OGC_RS14830, OGC_RS10920, OGC_RS13165, OGC_RS11675, OGC_RS16155, 1138882.3.2080_36.peg, 1138882.3.909_45.peg

Subsystem: Glycolysis/gluconeogenesis